Lactobacillus fermentum strain DSM 20055 (Tjmoutinho/Lactobacillus): D-Glutamine and D-glutamate metabolism
Organism: Limosilactobacillus fermentum
3 reactions and 4 genes.
The model file names no subsystems; reactions are grouped by the subsystem or pathway that their identifiers have in BiGG, VMH, KEGG or MetaCyc, so a group may be only a fragment of its pathway.

reaction | equation | compartment | EC | gene rule | PMID
rxn00193_c: glutamate racemase | L-Glutamate <=> D-Glutamate | cytosol | 5.1.1.3 | 1613__SBML_DOT(SBML_DOT__peg_._1832 or 1613__SBML_DOT(SBML_DOT__peg_._642 | -
rxn02008_c: UDP-N-acetylmuramoyl-L-alanine:D-glutamate ligase(ADP-forming) | ATP + D-Glutamate + UDP-N-acetylmuramoyl-L-alanine => ADP + Phosphate + H+ + UDP-N-acetylmuramoyl-L-alanyl-D-glutamate | cytosol | 6.3.2.9 | 1613__SBML_DOT(SBML_DOT__peg_._322 | -
rxn02286_c: UDP-N-acetylmuramate:L-alanine ligase (ADP-forming) | ATP + L-Alanine + UDP-MurNAc => ADP + Phosphate + H+ + UDP-N-acetylmuramoyl-L-alanine | cytosol | 6.3.2.8 | - | -

Genes: 1613__SBML_DOT, SBML_DOT__peg_._322, SBML_DOT__peg_._1832, SBML_DOT__peg_._642